One subsystem of iCZ843_M_2 (abzuniga22/gem3), a genome-scale metabolic model of an organism or community that the file does not name: 10 reactions and 12 genes.
The model file names no subsystems; reactions are grouped by the subsystem or pathway that their identifiers have in BiGG, VMH, KEGG or MetaCyc, so a group may be only a fragment of its pathway.

reaction | equation | compartment | EC | gene rule | PMID
1-aminocyclopropane-1-carboxylate synthase | S-Adenosyl-L-methionine → 1-Aminocyclopropane-1-carboxylate + 5-Methylthioadenosine + H+ | cytoplasm | 4.4.1.14 | genemark_Scaffold_54-abinit-gene-0.52 | -
acireductone synthase | 2,3-diketo-5-methylthio-1-phosphopentane → 2-Hydroxy-3-keto-5-methylthiopentenyl-1-phosphate + H+ | cytoplasm | 3.1.3.77, 5.3.2.5 | maker_Scaffold_127-snap-gene-0.84 | -
adenosylhomocysteinase, mitochondria | S-Adenosyl-L-homocysteine + H2O ⇌ Adenosine + L-Homocysteine | mitochondrion | 3.3.1.1 | maker_Scaffold_1239-augustus-gene-0.42 | -
5-methyltetrahydropteroyltriglutamate---homocysteine S-methyltransferase | H+ + L-Homocysteine + 5-Methyltetrahydropteroyltri-L-glutamate → Tetrahydropteroyltri-L-glutamate + L-Methionine | mitochondrion | 2.1.1.14 | maker_Scaffold_1412-augustus-gene-0.67 | -
methionine adenosyltransferase, mitochondria | ATP + H2O + L-Methionine → S-Adenosyl-L-methionine + H+ + Phosphate + Diphosphate | mitochondrion | 2.5.1.6 | maker_Scaffold_724-augustus-gene-0.109 | -
O-acetyl-L-homoserine acetate-lyase | O-Acetyl-L-homoserine + Reduced thioredoxin + Thiosulfate → Acetate + H+ + L-Homocysteine + HSO3 + Oxidized thioredoxin | chloroplast | 2.5.1.49 | (maker_Scaffold_1860-snap-gene-0.39 and augustus_masked_Scaffold_797-abinit-gene-0.1) or (maker_Scaffold_1860-snap-gene-0.39 and genemark_Scaffold_242-abinit-gene-0.5) or (maker_Scaffold_1860-snap-gene-0.39 and maker_Scaffold_1792-snap-gene-0.41) or (maker_Scaffold_1860-snap-gene-0.39 and genemark_Scaffold_875-abinit-gene-0.68) or (maker_Scaffold_1860-snap-gene-0.39 and maker_Scaffold_324-augustus-gene-0.51) | -
O-acetyl-L-homoserine:hydrogen sulfide S-(3-amino-3-carboxypropyl)transferase | O-Acetyl-L-homoserine + Hydrogen sulfide → Acetate + L-Homocysteine | chloroplast | 2.5.1.49 | maker_Scaffold_1860-snap-gene-0.39 | -
O-Acetyl-L-homoserine succinate-lyase | O-Acetyl-L-homoserine + L-Cysteine → Acetate + L-Cystathionine + H+ | chloroplast | 2.5.1.48 | maker_Scaffold_1860-snap-gene-0.39 | -
cystathionine beta-lyase | L-Cystathionine + H2O → L-Homocysteine + Ammonium + Pyruvate | chloroplast | 4.4.1.8 | maker_Scaffold_875-augustus-gene-0.232 | -
cystathione synthase | L-Cysteine + O-Phospho-L-homoserine → L-Cystathionine + Phosphate | chloroplast | 4.2.1.22 | maker_Scaffold_1860-snap-gene-0.39 | -

Subsystem: Methionine Metabolism